adenosylcobinamide-GDP biosynthesis from cobyrinate a,c-diamide in an organism or community that the file does not name
Subsystem of GCA_025147485.1 (dienerlab/2026_strain_course), a genome-scale metabolic model of an organism or community that the file does not name. It holds 3 reactions and 2 genes.

reaction | equation | compartment | EC | gene rule | PMID
adenosylcobyric acid synthase (glutamine-hydrolysing) | 4 H2O + 4 ATP + 4 L-Glutamine + Adenosyl cobyrinate diamide => 4 H+ + 4 ADP + 4 Phosphate + 4 L-Glutamate + Adenosylcobyric acid | cytosol | 6.3.5.10 | CP102263_1_2727 | -
adenosylcobyric acid:(R)-1-aminopropan-2-yl phosphate ligase | ATP + Adenosylcobyric acid + (R)-1-Aminopropan-2-yl phosphate => H+ + ADP + Phosphate + Adenosyl cobinamide phosphate | cytosol | 6.3.1.10 | CP102263_1_2729 | -
adenosylcobyric acid:(R)-1-aminopropan-2-ol ligase (ADP-forming) | ATP + Adenosylcobyric acid + 1-Aminopropan-2-ol => H+ + ADP + Phosphate + Adenosyl cobinamide | cytosol | 6.3.1.10 | CP102263_1_2729 | -

Genes: CP102263_1_2727, CP102263_1_2729